Path2Models BMID000000141269: Carotenoid biosynthesis
Organism: Polymorphum gilvum (strain LMG 25793 / CGMCC 1.9160 / SL003B-26A1)
3 reactions and 2 genes.
The model assigns no subsystems; reactions are grouped by the KEGG pathway of their KEGG reaction, so a group may be only a fragment of its pathway. Arrows are two-way because the pipeline did not curate directions.

reaction | equation | compartment | EC | gene rule | PMID
Geranylgeranyl-diphosphate:geranylgeranyl-diphosphate geranylgeranyltransferase | 2 Geranylgeranyl diphosphate <=> diphosphate(3-) + (1R,2R,3R)-prephytoene diphosphate | intracellular | 2.5.1.32, 2.5.1.99 | SL003B_2207 | -
prephytoene diphosphate:geranylgeranyl-diphosphate geranylgeranyltransferase | diphosphate(3-) + 15-cis-phytoene <=> (1R,2R,3R)-prephytoene diphosphate | intracellular | 2.5.1.32 | SL003B_2207 | -
prephytoene diphosphate:geranylgeranyl-diphosphate geranylgeranyltransferase | diphosphate(3-) + all-trans-phytoene <=> (1R,2R,3R)-prephytoene diphosphate | intracellular | 2.5.1.32, 2.5.1.99 | SL003B_2207 or MetaCyc_GJ0L_2243_MONOMER | -

Genes: SL003B_2207, MetaCyc_GJ0L_2243_MONOMER